One subsystem of CLasIshi_M15 (cristalzucsd/Liberibacter), a genome-scale metabolic model of an organism or community that the file does not name: 13 reactions and 16 genes.

- H2O + Fumarate <=> L-Malate in the unknownCompartment1. Fumarase (EC 4.2.1.2), encoded by VBICanLib130745_0132 or VBICanLib130745_0299.
- Nicotinamide adenine dinucleotide + L-Malate <=> H+ + Nicotinamide adenine dinucleotide - reduced + Oxaloacetate in the unknownCompartment1. Malate dehydrogenase (EC 1.1.1.299, 1.1.1.37), encoded by VBICanLib130745_0997.
- H2O + Acetyl-CoA + Oxaloacetate => H+ + Coenzyme A + Citrate in the unknownCompartment1. Citrate synthase (EC 2.3.3.1, 2.3.3.16, 2.3.3.3), encoded by VBICanLib130745_0243 and VBICanLib130745_0244.
- Citrate <=> Isocitrate in the unknownCompartment1. Aconitate hydratase (EC 4.2.1.3), encoded by VBICanLib130745_0366.
- H2O + Cis-Aconitate <=> Isocitrate in the unknownCompartment1. Aconitase (half-reaction B, Isocitrate hydro-lyase) (EC 4.2.1.3), encoded by VBICanLib130745_0366.
- Nicotinamide adenine dinucleotide phosphate + Isocitrate <=> Nicotinamide adenine dinucleotide phosphate - reduced + CO2 + 2-Oxoglutarate in the unknownCompartment1. Isocitrate dehydrogenase (NADP) (EC 1.1.1.42), encoded by VBICanLib130745_0834.
- H+ + 2-Oxoglutarate + Lipoamide <=> CO2 + S Succinyldihydrolipoamide in the unknownCompartment1. Oxoglutarate dehydrogenase (lipoamide) (EC 1.2.4.2), encoded by VBICanLib130745_1000.
- Coenzyme A + S Succinyldihydrolipoamide <=> Succinyl-CoA + Dihydrolipoamide in the unknownCompartment1. Oxoglutarate dehydrogenase (dihydrolipoamide S-succinyltransferase) (EC 2.3.1.61), encoded by VBICanLib130745_1001.
- Nicotinamide adenine dinucleotide + Dihydrolipoamide <=> H+ + Nicotinamide adenine dinucleotide - reduced + Lipoamide in the unknownCompartment1. Pyruvate dehydrogenase (dihydrolipoamide dehydrogenase) reversible (EC 1.8.1, 1.8.1.4), encoded by VBICanLib130745_0569 or VBICanLib130745_1002 or VBICanLib130745_1004 or VBICanLib130745_0569 or VBICanLib130745_1002 or VBICanLib130745_1004.
- ATP + Coenzyme A + Succinate <=> ADP + Succinyl-CoA + Phosphate in the unknownCompartment1. Succinyl-CoA synthetase (ADP-forming) (EC 6.2.1.5), encoded by VBICanLib130745_0998 and VBICanLib130745_0999.
- Isocitrate => Succinate + Glyoxylate in the unknownCompartment1. Isocitrate lyase (EC 4.1.3.1), encoded by VBICanLib130745_0396.
- Citrate <=> H2O + Cis-Aconitate in the unknownCompartment1. Aconitase (half-reaction A, Citrate hydro-lyase) (EC 4.2.1.3), encoded by VBICanLib130745_0366.
- ATP + Bicarbonate + Pyruvate => H+ + ADP + Phosphate + Oxaloacetate in the unknownCompartment1. Pyruvate carboxylase (EC 6.4.1.1), encoded by VBICanLib130745_0161.

Genes: VBICanLib130745_0366, VBICanLib130745_1000, VBICanLib130745_1001, VBICanLib130745_0243, VBICanLib130745_0244, VBICanLib130745_0132, VBICanLib130745_0299, VBICanLib130745_0834, VBICanLib130745_0396, VBICanLib130745_0997, VBICanLib130745_0161, VBICanLib130745_0569, VBICanLib130745_1002, VBICanLib130745_1004, VBICanLib130745_0998, VBICanLib130745_0999

Subsystem: TCA Cycle